One subsystem of KEGGModel (opencobra/cobratoolbox), a genome-scale metabolic model of an organism or community that the file does not name: 73 reactions.
The model file names no subsystems; reactions are grouped by the subsystem or pathway that their identifiers have in BiGG, VMH, KEGG or MetaCyc, so a group may be only a fragment of its pathway.

1. 4-Hydroxy-4-methyl-2-oxoglutarate pyruvate-lyase
   Parapyruvate <=> 2 pyr  (cytosol)

2. 4-Hydroxy-4-carboxymethyl-2-oxoglutarate pyruvate-lyase
   4-Carboxy-4-hydroxy-2-oxoadipate <=> pyr + oaa  (cytosol)

3. benzoate,NADPH:oxygen oxidoreductase(4-hydroxylating)
   O2 + H+ + NADPH + Benzoate <=> H2O + NADP+ + 4hbz  (cytosol)

4. 4-hydroxybenzoate,NAD(P)H:oxygen oxidoreductase (3-hydroxylating)
   O2 + H+ + NADH + 4hbz <=> H2O + NAD+ + Protocatechuate  (cytosol)

5. Protocatechuate carboxy-lyase
   Protocatechuate <=> CO2 + Catechol  (cytosol)

6. cis-1,2-dihydroxycyclohexa-3,5-diene-1-carboxylate:NAD+
   NAD+ + cis-1,2-dihydroxybenzoate <=> CO2 + H+ + NADH + Catechol  (cytosol)

7. Catechol:oxygen 2,3-oxidoreductase(decyclizing)
   O2 + Catechol <=> 2-Hydroxymuconic semialdehyde  (cytosol)

8. 2-hydroxymuconic semi-aldehyde
   for + 2-Oxopent-4-enoate <=> H2O + 2-Hydroxymuconic semialdehyde  (cytosol)

9. 2-Hydroxymuconate semialdehyde:NAD+ 6-oxidoreductase
   H2O + NAD+ + 2-Hydroxymuconic semialdehyde <=> H+ + NADH + 2-Hydroxymuconate  (cytosol)

10. 4-oxalocrotonate tautomerase
   2-Hydroxymuconate <=> 4-Oxalocrotonate  (cytosol)

11. 4-Oxalocrotonate carboxy-lyase
   4-Oxalocrotonate <=> CO2 + 2-Oxopent-4-enoate  (cytosol)

12. rxn02948
   H2O + 4-Oxalocrotonate <=> CO2 + 4-Hydroxy-2-oxopentanoate  (cytosol)

13. 2,3-dihydroxybenzenesulfonate 2,3-dioxygenase
   H2O + O2 + 3-Sulfocatechol <=> so3 + 2-Hydroxymuconate  (cytosol)

14. rxn01994
   CO2 + 2-Hydroxymuconic semialdehyde <=> 3-Carboxy-2-hydroxymuconate semialdehyde  (cytosol)

15. 2,3-Dihydroxybenzoate:oxygen 3,4-oxidoreductase (decyclizing)
   O2 + 2,3-Dihydroxybenzoate <=> 3-Carboxy-2-hydroxymuconate semialdehyde  (cytosol)

16. Catechol:oxygen 1,2-oxidoreductase(decyclizing)
   O2 + Catechol <=> cis,cis-Muconate  (cytosol)

17. 2,5-Dihydro-5-oxofuran-2-acetate lyase (decyclizing)
   cis,cis-Muconate <=> (+)-Muconolactone  (cytosol)

18. (S)-5-oxo-2,5-dihydrofuran-2-acetate delta3-delat2-isomerase
   (+)-Muconolactone <=> 3-oxoadipate-enol-lactone  (cytosol)

19. 4-Carboxymethylbut-3-en-4-olide enol-lactonohydrolase
   H2O + 3-oxoadipate-enol-lactone <=> 3-Oxoadipate  (cytosol)

20. 3-oxoadipate:NAD+ oxidoreductase
   NAD+ + 3-Oxoadipate <=> H+ + NADH + Maleylacetate  (cytosol)

21. 3-oxoadipate:NADP+ oxidoreductase
   NADP+ + 3-Oxoadipate <=> H+ + NADPH + Maleylacetate  (cytosol)

22. rxn02746
   Maleylacetate <=> 3-Hydroxy-cis,cis-muconate  (cytosol)

23. Benzene-1,2,4-triol:oxygen 1,2-oxidoreductase (decyclizing)
   O2 + Hydroxyquinol <=> 3-Hydroxy-cis,cis-muconate  (cytosol)

24. Succinyl-CoA:3-oxoadipate CoA-transferase
   Succinyl-CoA + 3-Oxoadipate <=> succ + 3-Oxoadipyl-CoA  (cytosol)

25. 4-Carboxymuconolactone carboxy-lyase
   4-Carboxymuconolactone <=> CO2 + 3-oxoadipate-enol-lactone  (cytosol)

26. 2,3-Dihydroxybenzoate carboxy-lyase
   2,3-Dihydroxybenzoate <=> CO2 + Catechol  (cytosol)

27. 4-hydroxybenzoate,NADH:oxygen oxidoreductase (3-hydroxylating)
   O2 + H+ + NADPH + 4hbz <=> H2O + NADP+ + Protocatechuate  (cytosol)

28. 3-hydroxybenzoate,NADPH:oxygen oxidoreductase (4-hydroxylating)
   O2 + H+ + NADPH + 3-Hydroxybenzoate <=> H2O + NADP+ + Protocatechuate  (cytosol)

29. rxn01190
   O2 + H+ + NADH + Protocatechuate <=> H2O + CO2 + NAD+ + Hydroxyquinol  (cytosol)

30. rxn01191
   O2 + H+ + NADPH + Protocatechuate <=> H2O + CO2 + NADP+ + Hydroxyquinol  (cytosol)

31. Protocatechuate:oxygen 3,4-oxidoreductase (decyclizing)
   O2 + Protocatechuate <=> 3-Carboxy-cis,cis-muconate  (cytosol)

32. 2-Carboxy-2,5-dihydro-5-oxofuran-2-acetate lyase (decyclizing)
   4-Carboxymuconolactone <=> 3-Carboxy-cis,cis-muconate  (cytosol)

33. 3-Carboxy-2,5-dihydro-5-oxofuran-2-acetate lyase (decyclizing)
   4-Carboxy-2,5-dihydro-2-oxofuran-5-acetate <=> 3-Carboxy-cis,cis-muconate  (cytosol)

34. Protocatechuate:oxygen 4,5-oxidoreductase (decyclizing)
   O2 + Protocatechuate <=> 4-Carboxy-2-hydroxymuconate semialdehyde  (cytosol)

35. rxn11610
   H2O + 4-Carboxy-2-hydroxymuconate semialdehyde <=> for + 4-Methylene-2-oxoglutarate  (cytosol)

36. rxn03442
   Parapyruvate <=> H2O + 4-Methylene-2-oxoglutarate  (cytosol)

37. 2-Hydroxy-2-hydropyrone-4,6-dicarboxylate lyase (decyclizing)
   2-Hydroxy-2-hydropyrone-4,6-dicarboxylate <=> 4-Carboxy-2-hydroxymuconate semialdehyde  (cytosol)

38. 4-hydroxybenzoate,NADH:oxygen oxidoreductase (1-hydroxylating,
   O2 + H+ + NADH + 4hbz <=> H2O + CO2 + NAD+ + hqn  (cytosol)

39. 4-hydroxybenzoate,NADPH:oxygen oxidoreductase (1-hydroxylating,
   O2 + H+ + NADPH + 4hbz <=> H2O + CO2 + NADP+ + hqn  (cytosol)

40. 4-Hydroxybenzoate:CoA ligase (AMP-forming)
   ATP C10H12N5O13P3 + CoA + 4hbz <=> Diphosphate + AMP C10H12N5O7P + 4-Hydroxybenzoyl-CoA  (cytosol)

41. 4-Hydroxybenzoyl-CoA:(acceptor) oxidoreductase
   AH2 + 4-Hydroxybenzoyl-CoA <=> H2O + A + Benzoyl-CoA  (cytosol)

42. 4-Methoxybenzoate,hydrogen-donor:oxygen oxidoreductase
   O2 + AH2 + 4-Anisic acid <=> H2O + A + fald + 4hbz  (cytosol)

43. 3-Hydroxybenzoate, hydrogen-donor:oxygen oxidoreduxtase
   O2 + AH2 + 3-Hydroxybenzoate <=> H2O + A + 2,3-Dihydroxybenzoate  (cytosol)

44. Cyclohexa-1,5-diene-1-carbonyl-CoA:acceptor
   2 H2O + 2 ATP C10H12N5O13P3 + AH2 + Benzoyl-CoA <=> 2 Phosphate + 2 ADP C10H12N5O10P2 + A + Cyclohexa-1,5-dienecarbonyl-CoA  (cytosol)

45. Glutaryl-CoA:(acceptor) 2,3-oxidoreductase
   A + Glutaryl-CoA <=> AH2 + Glutaconyl-1-CoA  (cytosol)

46. rxn06944
   A + Cyclohexane-1-carboxyl-CoA <=> AH2 + Cyclohex-1-ene-1-carboxyl-CoA  (cytosol)

47. rxn03879
   H2O + Cyclohex-1-ene-1-carboxyl-CoA <=> 2-Hydroxycyclohexane-1-carboxyl-CoA  (cytosol)

48. rxn03864
   NAD+ + 2-Hydroxycyclohexane-1-carboxyl-CoA <=> H+ + NADH + 2-Oxocyclohexane-1-carbonyl-CoA  (cytosol)

49. rxn03871
   H2O + 2-Oxocyclohexane-1-carbonyl-CoA <=> Pimeloyl-CoA  (cytosol)

50. pimeloyl-CoA:NAD+ oxidoreductase
   NAD+ + Pimeloyl-CoA <=> H+ + NADH + 6-Carboxyhex-2-enoyl-CoA  (cytosol)

51. dicarboxylate enoyl-coa hydratase (c7:0)
   H2O + 6-Carboxyhex-2-enoyl-CoA <=> 3-Hydroxypimelyl-CoA  (cytosol)

52. 3-hydroxypimeloyl-CoA:NAD+ oxidoreductase
   NAD+ + 3-Hydroxypimelyl-CoA <=> H+ + NADH + 3-Ketopimelyl-CoA  (cytosol)

53. dicarboxylate 3oxoacyl-coa thiolase (c7:0)
   CoA + 3-Ketopimelyl-CoA <=> Acetyl-CoA + Glutaryl-CoA  (cytosol)

54. rxn03873
   2 H2O + 6-Ketoxycyclohex-1-ene-1-carboxyl-CoA <=> 3-Hydroxypimelyl-CoA  (cytosol)

55. R09252
   Cyclohexa-1,5-dienecarbonyl-CoA <=> Cyclohex-1-ene-1-carboxyl-CoA  (cytosol)

56. Glutaconyl-1-CoA carboxy-lyase
   Glutaconyl-1-CoA <=> CO2 + Crotonoyl-CoA  (cytosol)

57. Cyclohexa-1,5-dienecarbonyl-CoA hydro-lyase
   H2O + Cyclohexa-1,5-dienecarbonyl-CoA <=> 6-Hydroxycyclohex-1-enecarbonyl-CoA  (cytosol)

58. rxn03863
   NAD+ + 6-Hydroxycyclohex-1-enecarbonyl-CoA <=> H+ + NADH + 6-Ketoxycyclohex-1-ene-1-carboxyl-CoA  (cytosol)

59. rxn03888
   Cyclohexa-1,5-dienecarbonyl-CoA <=> Cyclohex-2,5-diene-1-carboxyl-CoA  (cytosol)

60. rxn03889
   Cyclohexa-1,5-dienecarbonyl-CoA <=> Cyclohex-1,4-diene-1-carboxyl-CoA  (cytosol)

61. Benzoate:CoA ligase (AMP-forming)
   ATP C10H12N5O13P3 + CoA + Benzoate <=> Diphosphate + AMP C10H12N5O7P + Benzoyl-CoA  (cytosol)

62. rxn01040
   Benzoate <=> 3-Hydroxybenzoate  (cytosol)

63. 3-hydroxybenzoate,NADH:oxygen oxidoreductase (6-hydroxylating)
   O2 + H+ + NADH + 3-Hydroxybenzoate <=> H2O + NAD+ + Gentisate  (cytosol)

64. (S)-3-Hydroxybutanoyl-CoA:NADP+ oxidoreductase
   NADP+ + (S)-3-Hydroxybutanoyl-CoA <=> H+ + NADPH + Acetoacetyl-CoA  (cytosol)

65. 2-Hydroxy-2-hydropyrone-4,6-dicarboxylate:NAD+ 6-oxidoreductase
   NAD+ + 2-Hydroxy-2-hydropyrone-4,6-dicarboxylate <=> H+ + NADH + 2-Pyrone-4,6-dicarboxylate  (cytosol)

66. 2-Pyrone-4,6-dicarboxylate lactonohydrolase
   H2O + 2-Pyrone-4,6-dicarboxylate <=> 4-Carboxy-2-hydroxyhexa-2,4-dienedioate  (cytosol)

67. rxn07630
   4-Oxalomesaconate <=> 4-Carboxy-2-hydroxyhexa-2,4-dienedioate  (cytosol)

68. 2-Hydroxy-2-hydropyrone-4,6-dicarboxylate:NADP+ 6-oxidoreductase
   NADP+ + 2-Hydroxy-2-hydropyrone-4,6-dicarboxylate <=> H+ + NADPH + 2-Pyrone-4,6-dicarboxylate  (cytosol)

69. 2-Hydroxy-4-oxobutane-1,2,4-tricarboxylate 2,3-hydro-lyase
   4-Carboxy-4-hydroxy-2-oxoadipate <=> H2O + 4-Oxalomesaconate  (cytosol)

70. 2-aminobenzenesulfonate, NADH:oxygen oxidoreductase
   O2 + H+ + NADH + Orthanilic acid <=> NH3 + NAD+ + 3-Sulfocatechol  (cytosol)

71. rxn03896
   ATP C10H12N5O13P3 + CoA + Hexahydrobenzoic acid <=> Diphosphate + AMP C10H12N5O7P + Cyclohexane-1-carboxyl-CoA  (cytosol)

72. benzoate 1,2-dioxygenase
   O2 + H+ + NADH + Benzoate <=> NAD+ + cis-1,2-dihydroxybenzoate  (cytosol)

73. rxn03898
   O2 + H+ + NADPH + Benzoate <=> NADP+ + cis-1,2-dihydroxybenzoate  (cytosol)

Subsystem: Benzoate degradation